One subsystem of R_reduced_model_CF_WT_P4_Bio143 (LewisLabUCSD/iCHO3K), a genome-scale metabolic model of an organism or community that the file does not name: 435 reactions and 91 genes (part 1 of 2).

1. 5-glutamyl-10FTHF transport, mitochondrial
   10-formyltetrahydrofolate-[glu](5) [mitochondrion] => 10-formyltetrahydrofolate-[glu](5) [cytosol]

2. 6-glutamyl-10FTHF transport, mitochondrial
   10-formyltetrahydrofolate-[glu](6) [mitochondrion] => 10-formyltetrahydrofolate-[glu](6) [cytosol]

3. 7-glutamyl-10FTHF transport, mitochondrial
   10-formyltetrahydrofolate-[glu](7) [mitochondrion] => 10-formyltetrahydrofolate-[glu](7) [cytosol]

4. 10-Formyltetrahydrofolate mitochondrial transport via diffusion
   10-formyltetrahydrofolate [cytosol] <=> 10-formyltetrahydrofolate [mitochondrion]

5. 11-deoxycortisol intracellular transport
   11-deoxycortisol [cytosol] <=> 11-deoxycortisol [mitochondrion]

6. 11-deoxycorticosterone intracellular transport
   11-deoxycorticosterone [cytosol] <=> 11-deoxycorticosterone [mitochondrion]

7. 1-alpha,24R,25-Trihydroxyvitamin D2 transport from mitochondria
   1-alpha,24r,25-trihydroxyvitamin d2 [mitochondrion] => 1-alpha,24r,25-trihydroxyvitamin d2 [cytosol]

8. 24,25-Dihydroxyvitamin D2 transport from mitochondria
   24r,25-dihyoxyvitamin d2 [mitochondrion] => 24r,25-dihyoxyvitamin d2 [cytosol]

9. 24,25-Dihydroxyvitamin D3 transport from mitochondria
   24r,25-dihydroxyvitamin d3 [mitochondrion] => 24r,25-dihydroxyvitamin d3 [cytosol]

10. 25-hydroxyvitamin D2 transport from mitochondria
   25-hydroxyvitamin d2 [mitochondrion] <=> 25-hydroxyvitamin d2 [cytosol]
   Genes: Abca1

11. 25-hydroxyvitamin D3 transport from mitochondria
   25-hydroxyvitamin d3 [mitochondrion] <=> 25-hydroxyvitamin d3 [cytosol]

12. transport of 3aib D into mitochondria
   d-3-amino-isobutanoate [cytosol] <=> d-3-amino-isobutanoate [mitochondrion]

13. 3-amino-isobutyrate transport, mitochondrial
   l-3-amino-isobutanoate [mitochondrion] => l-3-amino-isobutanoate [cytosol]
   Genes: Abat or LOC100766093

14. 3-methyl-2-oxobutanoate mitochondrial transport via proton symport
   H+ [cytosol] + 3-methyl-2-oxobutanoate [cytosol] <=> H+ [mitochondrion] + 3-methyl-2-oxobutanoate [mitochondrion]

15. 3-Methyl-2-oxopentanoate mitochondrial transport via proton symport
   H+ [cytosol] + (s)-3-methyl-2-oxopentanoate [cytosol] <=> H+ [mitochondrion] + (s)-3-methyl-2-oxopentanoate [mitochondrion]

16. 4-aminobutanoate mitochondrial transport via diffusion
   4-aminobutanoate [cytosol] <=> 4-aminobutanoate [mitochondrion]

17. 4-methyl-2-oxopentanoate mitochondrial transport via proton symport
   H+ [cytosol] + 4-methyl-2-oxopentanoate [cytosol] <=> H+ [mitochondrion] + 4-methyl-2-oxopentanoate [mitochondrion]

18. 4-methylpentanal transport (mitochondria)
   4-methylpentanal [cytosol] <=> 4-methylpentanal [mitochondrion]

19. Transport of 5, 8, 11, 14, 17-Eicosapentenoic Acid, Mitochondrial
   H+ [cytosol] + 5,8,11,14,17-eicosapentenoic acid [mitochondrion] => H+ [mitochondrion] + 5,8,11,14,17-eicosapentenoic acid [cytosol]
   Genes: Ucp1

20. 5-glutamyl-THF transport,m mitochondrial
   pentaglutamyl folate (thf) [mitochondrion] => pentaglutamyl folate (thf) [cytosol]

21. 6-glutamyl-DHF transport,m mitochondrial
   haxglutamyl folate (dhf) [mitochondrion] => haxglutamyl folate (dhf) [cytosol]

22. 6-glutamyl-THF transport,m mitochondrial
   hexaglutamyl folate (thf) [mitochondrion] => hexaglutamyl folate (thf) [cytosol]

23. 7-glutamyl-DHF transport,m mitochondrial
   heptaglutamyl folate (dhf) [mitochondrion] => heptaglutamyl folate (dhf) [cytosol]

24. 7-glutamyl-THF transport,m mitochondrial
   heptaglutamyl folate (thf) [mitochondrion] => heptaglutamyl folate (thf) [cytosol]

25. Aminoacetone transport (mitochondrial)
   aminoacetone [mitochondrion] => aminoacetone [cytosol]

26. Acetoacetate mitochondrial transport via H+ symport
   H+ [cytosol] + acetoacetate [cytosol] <=> H+ [mitochondrion] + acetoacetate [mitochondrion]
   Genes: Slc16a1

27. Active transport
   pyruvate [mitochondrion] + acetoacetate [cytosol] <=> pyruvate [cytosol] + acetoacetate [mitochondrion]

28. pyruvate mitochondrial transport via proton symport
   H+ [cytosol] + pyruvate [cytosol] <=> pyruvate [mitochondrion] + H+ [mitochondrion]
   Genes: Slc16a1

29. pyruvate transport, mitochondrial
   pyruvate [cytosol] <=> pyruvate [mitochondrion]
   Genes: Mpc1 and Mpc2

30. acetaldehyde mitochondrial diffusion
   acetaldehyde [mitochondrion] <=> acetaldehyde [cytosol]

31. acetone mitochondrial transport via proton symport
   H+ [cytosol] + Acetone [cytosol] <=> H+ [mitochondrion] + Acetone [mitochondrion]
   Genes: Slc16a1

32. Transport of N-Acetyl-L-Glutamate, Mitochondrial
   n-acetyl-l-glutamate [cytosol] <=> n-acetyl-l-glutamate [mitochondrion]

33. O-acetylcarnintine transport into mitochondria via diffusion
   o acetylcarnitine c9h17no4 [cytosol] => o acetylcarnitine c9h17no4 [mitochondrion]
   Genes: Slc25a20

34. Mitochondrial Carrier (Mc) Tcdb:2.A.29.8.3
   o acetylcarnitine c9h17no4 [cytosol] + l-carnitine [mitochondrion] <=> o acetylcarnitine c9h17no4 [mitochondrion] + l-carnitine [cytosol]
   Genes: Slc25a20

35. HMR 2603
   l-carnitine [cytosol] + Lauroylcarnitine [mitochondrion] <=> l-carnitine [mitochondrion] + Lauroylcarnitine [cytosol]
   Genes: Slc25a20

36. L-carnitine transport out of mitochondria via diffusion
   l-carnitine [mitochondrion] => l-carnitine [cytosol]
   Genes: Slc25a20

37. HMR_2606
   l-carnitine [cytosol] + tridecanoylcarnitine [mitochondrion] <=> l-carnitine [mitochondrion] + tridecanoylcarnitine [cytosol]
   Genes: Slc25a20

38. Carnitine O-Acetyltransferase
   CoA + Lauroylcarnitine <=> l-carnitine + dodecanoyl-coa (n-c12:0coa)  (mitochondrion)
   Genes: Crat or Cpt2

39. Carnitine O-Acetyltransferase
   CoA + tridecanoylcarnitine <=> l-carnitine + tridecanoyl coenzyme a  (mitochondrion)
   Genes: Crat or Cpt2

40. HMR 2609
   l-carnitine [cytosol] + tetradecanoylcarnitine [mitochondrion] <=> l-carnitine [mitochondrion] + tetradecanoylcarnitine [cytosol]
   Genes: Slc25a20

41. Carnitine O-Acetyltransferase
   2 H+ + l-carnitine + 9e-tetradecenoyl coenzyme a <=> CoA + tetradecanoylcarnitine  (mitochondrion)
   Genes: Crat or Cpt2

42. HMR_2616
   l-carnitine [cytosol] + tetradecenoylcarnitine(7) [mitochondrion] <=> l-carnitine [mitochondrion] + tetradecenoylcarnitine(7) [cytosol]
   Genes: Slc25a20

43. Carnitine O-Acetyltransferase
   l-carnitine + cis-7-tetradecenoyl-CoA <=> CoA + tetradecenoylcarnitine(7)  (mitochondrion)
   Genes: Crat or Cpt2

44. HMR 2621
   l-carnitine [cytosol] + tetradecenoylcarnitine(9) [mitochondrion] <=> l-carnitine [mitochondrion] + tetradecenoylcarnitine(9) [cytosol]
   Genes: Slc25a20

45. Carnitine O-Acetyltransferase
   l-carnitine + (5Z)-tetradecenoyl-CoA(4-) <=> CoA + tetradecenoylcarnitine(9)  (mitochondrion)
   Genes: Crat or Cpt2

46. HMR 2624
   l-carnitine [cytosol] + pendtadenoyl carnitine [mitochondrion] <=> l-carnitine [mitochondrion] + pendtadenoyl carnitine [cytosol]
   Genes: Slc25a20

47. HMR 2634
   l-carnitine [cytosol] + trans-hexadec-2-enoyl carnitine [mitochondrion] <=> l-carnitine [mitochondrion] + trans-hexadec-2-enoyl carnitine [cytosol]
   Genes: Slc25a20

48. Carnitine O-Acetyltransferase
   l-carnitine + 7z-hexadecenoyl coenzyme a <=> CoA + trans-hexadec-2-enoyl carnitine  (mitochondrion)
   Genes: Crat or Cpt2

49. HMR 2644
   l-carnitine [cytosol] + heptadecanoyl carnitine [mitochondrion] <=> l-carnitine [mitochondrion] + heptadecanoyl carnitine [cytosol]
   Genes: Slc25a20

50. HMR_2655
   l-carnitine [cytosol] + stearoylcarnitine [mitochondrion] <=> l-carnitine [mitochondrion] + stearoylcarnitine [cytosol]
   Genes: Slc25a20

51. Carnitine O-Acetyltransferase
   l-carnitine + 13z-octadecenoyl coenzyme a <=> CoA + octadecenoyl carnitine  (mitochondrion)
   Genes: Crat or Cpt2

52. Mitochondrial Carrier (Mc) Tcdb:2.A.29.8.3
   l-carnitine [mitochondrion] + octadecenoyl carnitine [cytosol] <=> l-carnitine [cytosol] + octadecenoyl carnitine [mitochondrion]
   Genes: Slc25a20

53. HMR 2661
   l-carnitine [cytosol] + Vaccenyl carnitine [mitochondrion] <=> l-carnitine [mitochondrion] + Vaccenyl carnitine [cytosol]
   Genes: Slc25a20

54. Carnitine O-Acetyltransferase
   CoA + Vaccenyl carnitine <=> l-carnitine + cis-vaccenoyl CoA  (mitochondrion)
   Genes: Crat or Cpt2

55. HMR 2667
   l-carnitine [mitochondrion] + elaidic carnitine [cytosol] <=> l-carnitine [cytosol] + elaidic carnitine [mitochondrion]
   Genes: Slc25a20

56. HMR 2670
   l-carnitine [cytosol] + octadecenoylcarnitine(11) [mitochondrion] <=> l-carnitine [mitochondrion] + octadecenoylcarnitine(11) [cytosol]
   Genes: Slc25a20

57. Carnitine O-Acetyltransferase
   l-carnitine + 9e-octadecenoic acid <=> CoA + elaidic carnitine  (mitochondrion)
   Genes: Crat or Cpt2

58. Carnitine O-Acetyltransferase
   l-carnitine + (7Z)-octadecenoyl-CoA <=> CoA + octadecenoylcarnitine(11)  (mitochondrion)
   Genes: Crat or Cpt2

59. HMR 2673
   l-carnitine [mitochondrion] + linoelaidyl carnitine [cytosol] <=> l-carnitine [cytosol] + linoelaidyl carnitine [mitochondrion]
   Genes: Slc25a20

60. HMR 2676
   l-carnitine [cytosol] + nonadecanoylcarnitine [mitochondrion] <=> l-carnitine [mitochondrion] + nonadecanoylcarnitine [cytosol]
   Genes: Slc25a20

61. Carnitine O-Acetyltransferase
   CoA + nonadecanoylcarnitine <=> l-carnitine + nonadecanoyl coenzyme a  (mitochondrion)
   Genes: Crat or Cpt2

62. HMR 2679
   l-carnitine [cytosol] + arachidyl carnitine [mitochondrion] <=> l-carnitine [mitochondrion] + arachidyl carnitine [cytosol]
   Genes: Slc25a20

63. HMR 2682
   l-carnitine [cytosol] + eicosenoylcarnitine(7) [mitochondrion] <=> l-carnitine [mitochondrion] + eicosenoylcarnitine(7) [cytosol]
   Genes: Slc25a20

64. Carnitine O-Acetyltransferase
   l-carnitine + 13z-eicosenoyl coenzyme a <=> CoA + eicosenoylcarnitine(7)  (mitochondrion)
   Genes: Crat or Cpt2

65. HMR 2685
   l-carnitine [cytosol] + eicosenoylcarnitine(9) [mitochondrion] <=> l-carnitine [mitochondrion] + eicosenoylcarnitine(9) [cytosol]
   Genes: Slc25a20

66. Carnitine O-Acetyltransferase
   l-carnitine + 11z-eicosenoyl coenzyme a <=> CoA + eicosenoylcarnitine(9)  (mitochondrion)
   Genes: Crat or Cpt2

67. HMR 2688
   l-carnitine [cytosol] + eicosenoylcarnitine(11) [mitochondrion] <=> l-carnitine [mitochondrion] + eicosenoylcarnitine(11) [cytosol]
   Genes: Slc25a20

68. Carnitine O-Acetyltransferase
   l-carnitine + 9z-eicosenoyl coenzyme a <=> CoA + eicosenoylcarnitine(11)  (mitochondrion)
   Genes: Crat or Cpt2

69. HMR 2691
   l-carnitine [mitochondrion] + 8z,11z-eicosadienoylcarnitine [cytosol] <=> l-carnitine [cytosol] + 8z,11z-eicosadienoylcarnitine [mitochondrion]
   Genes: Slc25a20

70. Carnitine O-Acetyltransferase
   l-carnitine + 8z,11z-eicosadienoyl coenzyme a <=> CoA + 8z,11z-eicosadienoylcarnitine  (mitochondrion)
   Genes: Crat or Cpt2

71. HMR 2695
   l-carnitine [mitochondrion] + 5z,8z,11z-eicosatrienoylcarnitine [cytosol] <=> l-carnitine [cytosol] + 5z,8z,11z-eicosatrienoylcarnitine [mitochondrion]
   Genes: Slc25a20

72. Carnitine O-Acetyltransferase
   l-carnitine + 5z,8z,11z-eicosatrienoyl coenzyme a <=> CoA + 5z,8z,11z-eicosatrienoylcarnitine  (mitochondrion)
   Genes: Crat or Cpt2

73. HMR 2700
   l-carnitine [cytosol] + heneicosanoylcarnitine [mitochondrion] <=> l-carnitine [mitochondrion] + heneicosanoylcarnitine [cytosol]
   Genes: Slc25a20

74. Carnitine O-Acetyltransferase
   CoA + heneicosanoylcarnitine <=> l-carnitine + heneicosanoyl coenzyme a  (mitochondrion)
   Genes: Crat or Cpt2

75. HMR 2703
   l-carnitine [cytosol] + docosanoylcarnitine [mitochondrion] <=> l-carnitine [mitochondrion] + docosanoylcarnitine [cytosol]
   Genes: Slc25a20

76. Carnitine O-Acetyltransferase
   CoA + docosanoylcarnitine <=> l-carnitine + docosanoyl coenzyme a  (mitochondrion)
   Genes: Crat or Cpt2

77. HMR 2706
   l-carnitine [cytosol] + docosenoylcarnitine [mitochondrion] <=> l-carnitine [mitochondrion] + docosenoylcarnitine [cytosol]
   Genes: Slc25a20

78. Carnitine O-Acetyltransferase
   l-carnitine + Docosenoyl-CoA <=> CoA + docosenoylcarnitine  (mitochondrion)
   Genes: Crat or Cpt2

79. HMR 2709
   l-carnitine [cytosol] + docosenoylcarnitine(11) [mitochondrion] <=> l-carnitine [mitochondrion] + docosenoylcarnitine(11) [cytosol]
   Genes: Slc25a20

80. Carnitine O-Acetyltransferase
   l-carnitine + 11z-docosenoyl coenzyme a <=> CoA + docosenoylcarnitine(11)  (mitochondrion)
   Genes: Crat or Cpt2

81. HMR 2712
   l-carnitine [cytosol] + octadecatrienoylcarnitine [mitochondrion] <=> l-carnitine [mitochondrion] + octadecatrienoylcarnitine [cytosol]
   Genes: Slc25a20

82. Carnitine O-Acetyltransferase
   CoA + octadecatrienoylcarnitine <=> l-carnitine + (9Z,12Z,15Z-Octadecatrienoyl) coenzyme A  (mitochondrion)
   Genes: Crat or Cpt2

83. HMR 2715
   l-carnitine [mitochondrion] + stearidonyl carnitine [cytosol] <=> l-carnitine [cytosol] + stearidonyl carnitine [mitochondrion]
   Genes: Slc25a20

84. HMR 2718
   l-carnitine [mitochondrion] + eicosatetranoyl carnitine [cytosol] <=> l-carnitine [cytosol] + eicosatetranoyl carnitine [mitochondrion]
   Genes: Slc25a20

85. HMR 2722
   l-carnitine [mitochondrion] + O-timnodonyl-L-carnitine [cytosol] <=> l-carnitine [cytosol] + O-timnodonyl-L-carnitine [mitochondrion]
   Genes: Slc25a20

86. HMR 2727
   l-carnitine [mitochondrion] + clupanodonyl carnitine [cytosol] <=> l-carnitine [cytosol] + clupanodonyl carnitine [mitochondrion]
   Genes: Slc25a20

87. HMR 2731
   l-carnitine [cytosol] + cervonyl carnitine [mitochondrion] <=> l-carnitine [mitochondrion] + cervonyl carnitine [cytosol]
   Genes: Slc25a20

88. HMR 2734
   l-carnitine [mitochondrion] + 11z,14z,17z-eicosatrienoylcarnitine [cytosol] <=> l-carnitine [cytosol] + 11z,14z,17z-eicosatrienoylcarnitine [mitochondrion]
   Genes: Slc25a20

89. Carnitine O-Acetyltransferase
   l-carnitine + 11z,14z,17z-eicosatrienoyl coenzyme a <=> CoA + 11z,14z,17z-eicosatrienoylcarnitine  (mitochondrion)
   Genes: Crat or Cpt2

90. HMR 2737
   l-carnitine [mitochondrion] + 13z,16z,19z-docosatrienoylcarnitine [cytosol] <=> l-carnitine [cytosol] + 13z,16z,19z-docosatrienoylcarnitine [mitochondrion]
   Genes: Slc25a20

91. Carnitine O-Acetyltransferase
   l-carnitine + 13z,16z,19z-docosatrienoyl coenzyme a <=> CoA + 13z,16z,19z-docosatrienoylcarnitine  (mitochondrion)
   Genes: Crat or Cpt2

92. HMR 2740
   l-carnitine [mitochondrion] + 10z,13z,16z,19z-docosatetraenoylcarnitine [cytosol] <=> l-carnitine [cytosol] + 10z,13z,16z,19z-docosatetraenoylcarnitine [mitochondrion]
   Genes: Slc25a20

93. Carnitine O-Acetyltransferase
   l-carnitine + 10z,13z,16z,19z-docosatetraenoyl coenzyme a <=> CoA + 10z,13z,16z,19z-docosatetraenoylcarnitine  (mitochondrion)
   Genes: Crat or Cpt2

94. HMR_2744
   l-carnitine [cytosol] + linoleyl carnitine [mitochondrion] <=> l-carnitine [mitochondrion] + linoleyl carnitine [cytosol]
   Genes: Slc25a20

95. HMR_2748
   l-carnitine [cytosol] + gamma-linolenyl carnitine [mitochondrion] <=> l-carnitine [mitochondrion] + gamma-linolenyl carnitine [cytosol]
   Genes: Slc25a20

96. HMR 2753
   l-carnitine [cytosol] + O-dihomo-gamma-linolenyl-L-carnitine [mitochondrion] <=> l-carnitine [mitochondrion] + O-dihomo-gamma-linolenyl-L-carnitine [cytosol]
   Genes: Slc25a20

97. HMR 2757
   l-carnitine [cytosol] + c20:4 carnitine [mitochondrion] <=> l-carnitine [mitochondrion] + c20:4 carnitine [cytosol]
   Genes: Slc25a20

98. HMR 2760
   l-carnitine [cytosol] + Docosa-4,7,10,13,16-pentaenoyl carnitine [mitochondrion] <=> l-carnitine [mitochondrion] + Docosa-4,7,10,13,16-pentaenoyl carnitine [cytosol]
   Genes: Slc25a20

99. HMR 2769
   l-carnitine [cytosol] + 11z,14z-eicosadienoylcarnitine [mitochondrion] <=> l-carnitine [mitochondrion] + 11z,14z-eicosadienoylcarnitine [cytosol]
   Genes: Slc25a20

100. Carnitine O-Acetyltransferase
   l-carnitine + (11z,14z)-icosadienoyl coenzyme a <=> CoA + 11z,14z-eicosadienoylcarnitine  (mitochondrion)
   Genes: Crat or Cpt2

101. HMR 2772
   l-carnitine [mitochondrion] + 13z,16z-docosadienoylcarnitine [cytosol] <=> l-carnitine [cytosol] + 13z,16z-docosadienoylcarnitine [mitochondrion]
   Genes: Slc25a20

102. Carnitine O-Acetyltransferase
   l-carnitine + 13z,16z-docosadienoyl coenzyme a <=> CoA + H+ + 13z,16z-docosadienoylcarnitine  (mitochondrion)
   Genes: Crat or Cpt2

103. HMR 2775
   l-carnitine [mitochondrion] + 10z,13z,16z-docosatrienoylcarnitine [cytosol] <=> l-carnitine [cytosol] + 10z,13z,16z-docosatrienoylcarnitine [mitochondrion]
   Genes: Slc25a20

104. Carnitine O-Acetyltransferase
   l-carnitine + 10z,13z,16z-docosatrienoyl coenzyme a <=> CoA + 10z,13z,16z-docosatrienoylcarnitine  (mitochondrion)
   Genes: Crat or Cpt2

105. carnitine/acyl carnitine translocase, peroxisome
   l-carnitine [cytosol] + c20:4 carnitine [peroxisome] => l-carnitine [peroxisome] + c20:4 carnitine [cytosol]

106. Mitochondrial Carrier (Mc) Tcdb:2.A.29.8.3
   l-carnitine [mitochondrion] + octanoyl carnitine [cytosol] <=> l-carnitine [cytosol] + octanoyl carnitine [mitochondrion]
   Genes: Slc25a20

107. Mitochondrial Carrier (Mc) Tcdb:2.A.29.8.3
   l-carnitine [mitochondrion] + L-Palmitoylcarnitine [cytosol] <=> l-carnitine [cytosol] + L-Palmitoylcarnitine [mitochondrion]
   Genes: Slc25a20

108. Mitochondrial Carrier (Mc) Tcdb:2.A.29.8.3
   l-carnitine [mitochondrion] + propionyl-carnitine [cytosol] <=> l-carnitine [cytosol] + propionyl-carnitine [mitochondrion]
   Genes: Slc25a20

109. Mitochondrial Carrier (Mc) Tcdb:2.A.29.8.3
   butyryl carnitine [cytosol] + l-carnitine [mitochondrion] <=> l-carnitine [cytosol] + butyryl carnitine [mitochondrion]
   Genes: Slc25a20

110. acetate mitochondrial transport via proton symport
   H+ [cytosol] + acetate [cytosol] <=> H+ [mitochondrion] + acetate [mitochondrion]
   Genes: Slc16a1

111. adenosine facilated transport in mitochondria
   adenosine [cytosol] <=> adenosine [mitochondrion]
   Genes: LOC100754792

112. Adenosylcobalamine transport, mitochondrial
   adenosylcobalamin [mitochondrion] => adenosylcobalamin [cytosol]

113. diffusion of S-Adenosyl-L-homocysteine
   s-adenosyl-l-homocysteine [mitochondrion] <=> s-adenosyl-l-homocysteine [cytosol]

114. S-Adenosyl-L-methionine reversible transport, mitochondrial
   s-adenosyl-l-methionine [cytosol] + s-adenosyl-l-homocysteine [mitochondrion] <=> s-adenosyl-l-homocysteine [cytosol] + s-adenosyl-l-methionine [mitochondrion]
   Genes: Slc25a26

115. diffusion of S-Adenosyl-L-methionine
   s-adenosyl-l-methionine [cytosol] <=> s-adenosyl-l-methionine [mitochondrion]
   Genes: Slc25a26

116. aldosterone intracellular transport
   aldstrn c [cytosol] <=> aldstrn c [mitochondrion]

117. L-asparagine transport, mitochondrial
   l-asparagine [cytosol] => l-asparagine [mitochondrion]

118. ADP/ATP transporter, mitochondrial, EC 2.7.4.6
   adp c10h12n5o10p2 [cytosol] + atp c10h12n5o13p3 [mitochondrion] => atp c10h12n5o13p3 [cytosol] + adp c10h12n5o10p2 [mitochondrion]
   Genes: Slc25a31 or Slc25a5 or Slc25a4 or Slc25a42 or LOC100761654

119. Beta-alanine reversible mitochondrial transport (diffusion)
   beta-alanine [cytosol] <=> beta-alanine [mitochondrion]

120. (R)-3-Hydroxybutanoate mitochondrial transport via H+ symport
   H+ [cytosol] + (r)-3-hydroxybutanoate [cytosol] <=> H+ [mitochondrion] + (r)-3-hydroxybutanoate [mitochondrion]

121. BiGGEx08
   nicotinamide [mitochondrion] <=> nicotinamide [extracellular space]
   Genes: Abcc4 or Abcc5

122. Butyrate mitochondrial transport via proton symport, reversible
   H+ [cytosol] + butyrate (n-c4:0) [cytosol] <=> H+ [mitochondrion] + butyrate (n-c4:0) [mitochondrion]
   Genes: Slc16a1

123. Cob(II)alamine transport, mitochondrial
   cob ii alamin c62h88con13o14p [cytosol] => cob ii alamin c62h88con13o14p [mitochondrion]
   Genes: Mmaa

124. intracellular transport
   cytidine-5'-diphosphate-diacylglycerol [cytosol] <=> cytidine-5'-diphosphate-diacylglycerol [mitochondrion]

125. choline transport via diffusion (cytosol to mitochondria)
   H+ [mitochondrion] + choline c5h14no [cytosol] <=> H+ [cytosol] + choline c5h14no [mitochondrion]
   Genes: Slc44a1

126. cholesterol intracellular transport
   chsterol c [lysosome] <=> chsterol c [mitochondrion]
   Genes: Stard3

127. cholesterol intracellular transport
   chsterol c [endoplasmic reticulum] <=> chsterol c [mitochondrion]
   Genes: Stard3

128. cholesterol intracellular transport
   chsterol c [cytosol] <=> chsterol c [mitochondrion]
   Genes: Stard3

129. CO2 transport (diffusion), mitochondrial
   co2 [cytosol] <=> co2 [mitochondrion]

130. CoA transporter
   CoA [cytosol] <=> CoA [mitochondrion]
   Genes: Slc25a16

131. cortisol intracellular transport
   cortisole [cytosol] <=> crtsl c [mitochondrion]

132. corticosterone intracellular transport
   corticosterone [cytosol] <=> corticosterone [mitochondrion]

133. CTP diffusion in mitochondrion
   ctp c9h12n3o14p3 [cytosol] <=> ctp c9h12n3o14p3 [mitochondrion]
   Genes: Slc25a36

134. Cyanide transport via diffusion (mitochondrial)
   hydrogen cyanide [cytosol] <=> hydrogen cyanide [mitochondrion]

135. cytidine facilated transport in mitochondria
   cytidine [cytosol] <=> cytidine [mitochondrion]
   Genes: LOC100754792

136. diacylglycerol mitochondrion transport
   Diacylglycerol [cytosol] => Diacylglycerol [mitochondrion]
   Genes: LOC100765800 or LOC100766093

137. transport of dATP into mitochondria
   datp c10h12n5o12p3 [cytosol] => datp c10h12n5o12p3 [mitochondrion]

138. transport of dCTP into mitochondria
   dctp c9h12n3o13p3 [cytosol] => dctp c9h12n3o13p3 [mitochondrion]

139. deoxycytidine facilated transport in mitochondria
   deoxycytidine [cytosol] <=> deoxycytidine [mitochondrion]
   Genes: LOC100754792

140. lipid, flip-flop intracellular transport
   all trans decaprenyl diphosphate [cytosol] <=> all trans decaprenyl diphosphate [mitochondrion]

141. deoyguanosine transport in mitochondria
   deoxyguanosine [cytosol] <=> deoxyguanosine [mitochondrion]

142. transport of dGTP into mitochondria
   dgtp c10h12n5o13p3 [cytosol] => dgtp c10h12n5o13p3 [mitochondrion]

143. transport of DHAP into cytosol
   dihydroxyacetone phosphate [mitochondrion] => dihydroxyacetone phosphate [cytosol]

144. dihydrofolate reversible mitochondrial transport
   7,8-dihydrofolate [cytosol] <=> 7,8-dihydrofolate [mitochondrion]

145. D-lactate transport, mitochondrial
   H+ [cytosol] + (r)-lactate [cytosol] <=> H+ [mitochondrion] + (r)-lactate [mitochondrion]
   Genes: Slc16a1

146. dimethylglycine transport via diffusion (cytosol to mitochondria)
   n,n-dimethylglycine [cytosol] <=> n,n-dimethylglycine [mitochondrion]

147. dATP transport via ADP antiport
   adp c10h12n5o10p2 [mitochondrion] + datp c10h12n5o12p3 [cytosol] => adp c10h12n5o10p2 [cytosol] + datp c10h12n5o12p3 [mitochondrion]
   Genes: Slc25a19

148. dATP transport via ATP antiport
   atp c10h12n5o13p3 [mitochondrion] + datp c10h12n5o12p3 [cytosol] => atp c10h12n5o13p3 [cytosol] + datp c10h12n5o12p3 [mitochondrion]
   Genes: Slc25a19

149. dUTP transport via ADP antiport
   adp c10h12n5o10p2 [mitochondrion] + dutp c9h11n2o14p3 [cytosol] => adp c10h12n5o10p2 [cytosol] + dutp c9h11n2o14p3 [mitochondrion]
   Genes: Slc25a19

150. dUTP transport via ATP antiport
   atp c10h12n5o13p3 [mitochondrion] + dutp c9h11n2o14p3 [cytosol] => atp c10h12n5o13p3 [cytosol] + dutp c9h11n2o14p3 [mitochondrion]
   Genes: Slc25a19

151. dTTP transport via ATP antiport
   atp c10h12n5o13p3 [mitochondrion] + dttp c10h13n2o14p3 [cytosol] => atp c10h12n5o13p3 [cytosol] + dttp c10h13n2o14p3 [mitochondrion]
   Genes: Slc25a19

152. dTTP transport via ADP antiport
   adp c10h12n5o10p2 [mitochondrion] + dttp c10h13n2o14p3 [cytosol] => adp c10h12n5o10p2 [cytosol] + dttp c10h13n2o14p3 [mitochondrion]
   Genes: Slc25a19

153. dCTP transport via ADP antiport
   adp c10h12n5o10p2 [mitochondrion] + dctp c9h12n3o13p3 [cytosol] => adp c10h12n5o10p2 [cytosol] + dctp c9h12n3o13p3 [mitochondrion]
   Genes: Slc25a19

154. dCTP transport via ATP antiport
   atp c10h12n5o13p3 [mitochondrion] + dctp c9h12n3o13p3 [cytosol] => atp c10h12n5o13p3 [cytosol] + dctp c9h12n3o13p3 [mitochondrion]
   Genes: Slc25a19

155. dGTP transport via ATP antiport
   atp c10h12n5o13p3 [mitochondrion] + dgtp c10h12n5o13p3 [cytosol] => atp c10h12n5o13p3 [cytosol] + dgtp c10h12n5o13p3 [mitochondrion]
   Genes: Slc25a19

156. dGTP transport via ADP antiport
   adp c10h12n5o10p2 [mitochondrion] + dgtp c10h12n5o13p3 [cytosol] => adp c10h12n5o10p2 [cytosol] + dgtp c10h12n5o13p3 [mitochondrion]
   Genes: Slc25a19

157. transport of dTTP into mitochondria
   dttp c10h13n2o14p3 [cytosol] => dttp c10h13n2o14p3 [mitochondrion]

158. formaldehyde transport via diffusion (mitochondrial)
   formaldehyde [mitochondrion] <=> formaldehyde [cytosol]

159. iron (II) transport
   H+ [cytosol] + iron (fe2+) [cytosol] => H+ [mitochondrion] + iron (fe2+) [mitochondrion]
   Genes: Slc25a37 or Slc25a28

160. formate mitochondrial transport
   formate [mitochondrion] <=> formate [cytosol]

161. Fumarate:sulfite antiport, mitochondrial
   fumarate [cytosol] + sulfite [mitochondrion] <=> sulfite [cytosol] + fumarate [mitochondrion]
   Genes: Slc25a10

162. Fumarate:sulfate antiport, mitochondrial
   fumarate [cytosol] + sulfate [mitochondrion] <=> sulfate [cytosol] + fumarate [mitochondrion]
   Genes: Slc25a10

163. fumarate transport, mitochondrial
   fumarate [cytosol] + phosphate [mitochondrion] <=> phosphate [cytosol] + fumarate [mitochondrion]
   Genes: Slc25a10

164. Fumarate:thiosulfate antiport, mitochondrial
   fumarate [cytosol] + thiosulfate [mitochondrion] <=> fumarate [mitochondrion] + thiosulfate [cytosol]
   Genes: Slc25a10

165. Dicarboxylate/tricarboxylate carrier (fum:succ), mitochondrial
   fumarate [cytosol] + succinate [mitochondrion] <=> succinate [cytosol] + fumarate [mitochondrion]
   Genes: Slc25a10

166. Dicarboxylate/tricarboxylate carrier (fum:mal-L), mitochondrial
   fumarate [cytosol] + (s)-malate(2-) [mitochondrion] <=> (s)-malate(2-) [cytosol] + fumarate [mitochondrion]
   Genes: Slc25a10

167. alpha-ketoglutarate/malate transporter
   2-oxoglutarate [mitochondrion] + (s)-malate(2-) [cytosol] <=> 2-oxoglutarate [cytosol] + (s)-malate(2-) [mitochondrion]
   Genes: Slc25a11 or Slc25a10

168. Mitochondrial Carrier (MC) TCDB:2.A.29.7.2
   2-oxoglutarate [cytosol] + cis-aconitate [mitochondrion] <=> 2-oxoglutarate [mitochondrion] + cis-aconitate [cytosol]
   Genes: Slc25a1

169. Mitochondrial Carrier (MC) TCDB:2.A.29.7.2
   cis-aconitate [cytosol] + citrate [mitochondrion] <=> citrate [cytosol] + cis-aconitate [mitochondrion]
   Genes: Slc25a1

170. Mitochondrial Carrier (MC) TCDB:2.A.29.7.2
   cis-aconitate [cytosol] + isocitrate [mitochondrion] <=> cis-aconitate [mitochondrion] + isocitrate [cytosol]
   Genes: Slc25a1

171. Mitochondrial Carrier (MC) TCDB:2.A.29.7.2
   cis-aconitate [mitochondrion] + (s)-malate(2-) [cytosol] <=> cis-aconitate [cytosol] + (s)-malate(2-) [mitochondrion]
   Genes: Slc25a1

172. Mitochondrial Carrier (MC) TCDB:2.A.29.7.2
   cis-aconitate [mitochondrion] + oxalate [cytosol] <=> cis-aconitate [cytosol] + oxalate [mitochondrion]
   Genes: Slc25a1

173. Mitochondrial Carrier (MC) TCDB:2.A.29.7.2
   cis-aconitate [mitochondrion] + phosphoenolpyruvate [cytosol] <=> cis-aconitate [cytosol] + phosphoenolpyruvate [mitochondrion]
   Genes: Slc25a1

174. Mitochondrial Carrier (MC) TCDB:2.A.29.7.2
   succinate [cytosol] + cis-aconitate [mitochondrion] <=> succinate [mitochondrion] + cis-aconitate [cytosol]
   Genes: Slc25a1

175. succinate transport, mitochondrial
   succinate [cytosol] + phosphate [mitochondrion] <=> phosphate [cytosol] + succinate [mitochondrion]
   Genes: Slc25a10

176. Dicarboxylate/tricarboxylate carrier (akg:succ), mitochondrial
   2-oxoglutarate [cytosol] + succinate [mitochondrion] <=> 2-oxoglutarate [mitochondrion] + succinate [cytosol]
   Genes: Slc25a10

177. Transport of Glutarate, Mitochondrial
   2-oxoglutarate [mitochondrion] + glutarate [cytosol] <=> 2-oxoglutarate [cytosol] + glutarate [mitochondrion]
   Genes: Slc22a8

178. Mitochondrial Carrier (MC) TCDB:2.A.29.7.2
   2-oxoglutarate [cytosol] + citrate [mitochondrion] <=> 2-oxoglutarate [mitochondrion] + citrate [cytosol]
   Genes: Slc25a1

179. Mitochondrial Carrier (MC) TCDB:2.A.29.7.2
   2-oxoglutarate [cytosol] + cis-aconitate(3-); (1z)-prop-1-ene-1,2,3-tricarboxylat [mitochondrion] <=> 2-oxoglutarate [mitochondrion] + cis-aconitate(3-); (1z)-prop-1-ene-1,2,3-tricarboxylat [cytosol]
   Genes: Slc25a1

180. Mitochondrial Carrier (MC) TCDB:2.A.29.7.2
   citrate [mitochondrion] + cis-aconitate(3-); (1z)-prop-1-ene-1,2,3-tricarboxylat [cytosol] <=> citrate [cytosol] + cis-aconitate(3-); (1z)-prop-1-ene-1,2,3-tricarboxylat [mitochondrion]
   Genes: Slc25a1

181. Mitochondrial Carrier (MC) TCDB:2.A.29.7.2
   isocitrate [mitochondrion] + cis-aconitate(3-); (1z)-prop-1-ene-1,2,3-tricarboxylat [cytosol] <=> isocitrate [cytosol] + cis-aconitate(3-); (1z)-prop-1-ene-1,2,3-tricarboxylat [mitochondrion]
   Genes: Cic

182. Mitochondrial Carrier (MC) TCDB:2.A.29.7.2
   succinate [cytosol] + cis-aconitate(3-); (1z)-prop-1-ene-1,2,3-tricarboxylat [mitochondrion] <=> succinate [mitochondrion] + cis-aconitate(3-); (1z)-prop-1-ene-1,2,3-tricarboxylat [cytosol]
   Genes: Slc25a1

183. Mitochondrial Carrier (MC) TCDB:2.A.29.7.2
   (s)-malate(2-) [cytosol] + cis-aconitate(3-); (1z)-prop-1-ene-1,2,3-tricarboxylat [mitochondrion] <=> (s)-malate(2-) [mitochondrion] + cis-aconitate(3-); (1z)-prop-1-ene-1,2,3-tricarboxylat [cytosol]
   Genes: Slc25a1

184. Mitochondrial Carrier (MC) TCDB:2.A.29.7.2
   oxalate [cytosol] + cis-aconitate(3-); (1z)-prop-1-ene-1,2,3-tricarboxylat [mitochondrion] <=> oxalate [mitochondrion] + cis-aconitate(3-); (1z)-prop-1-ene-1,2,3-tricarboxylat [cytosol]
   Genes: Slc25a1

185. Mitochondrial Carrier (MC) TCDB:2.A.29.7.2
   H+ [cytosol] + 2-oxoglutarate [mitochondrion] + cis-aconitate(3-); (1z)-prop-1-ene-1,2,3-tricarboxylat [cytosol] => H+ [mitochondrion] + 2-oxoglutarate [cytosol] + cis-aconitate(3-); (1z)-prop-1-ene-1,2,3-tricarboxylat [mitochondrion]
   Genes: Slc25a1

186. Mitochondrial Carrier (MC) TCDB:2.A.29.7.2
   phosphoenolpyruvate [cytosol] + cis-aconitate(3-); (1z)-prop-1-ene-1,2,3-tricarboxylat [mitochondrion] <=> phosphoenolpyruvate [mitochondrion] + cis-aconitate(3-); (1z)-prop-1-ene-1,2,3-tricarboxylat [cytosol]
   Genes: Slc25a1

187. Mitochondrial Carrier (MC) TCDB:2.A.29.7.2
   H+ [cytosol] + succinate [mitochondrion] + cis-aconitate(3-); (1z)-prop-1-ene-1,2,3-tricarboxylat [cytosol] => H+ [mitochondrion] + succinate [cytosol] + cis-aconitate(3-); (1z)-prop-1-ene-1,2,3-tricarboxylat [mitochondrion]
   Genes: Slc25a1

188. Mitochondrial Carrier (MC) TCDB:2.A.29.2.2
   succinate [cytosol] + sulfate [mitochondrion] <=> succinate [mitochondrion] + sulfate [cytosol]
   Genes: Slc25a10

189. Malate:sulfate antiport, mitochondrial
   sulfate [mitochondrion] + (s)-malate(2-) [cytosol] <=> sulfate [cytosol] + (s)-malate(2-) [mitochondrion]
   Genes: Slc25a10

190. citrate transport, mitochondrial
   citrate [cytosol] + (s)-malate(2-) [mitochondrion] <=> citrate [mitochondrion] + (s)-malate(2-) [cytosol]
   Genes: Slc25a1

191. citrate transport, mitochondrial
   citrate [cytosol] + phosphoenolpyruvate [mitochondrion] <=> citrate [mitochondrion] + phosphoenolpyruvate [cytosol]
   Genes: Slc25a1

192. Citrate/succinate carrier, mitochondrial
   succinate [mitochondrion] + citrate [cytosol] <=> succinate [cytosol] + citrate [mitochondrion]
   Genes: Slc25a1

193. Isocitrate/citrate carrier, mitochondrial
   citrate [cytosol] + isocitrate [mitochondrion] <=> citrate [mitochondrion] + isocitrate [cytosol]
   Genes: Slc25a1

194. Mitochondrial Carrier (MC) TCDB:2.A.29.7.2
   citrate [mitochondrion] + oxalate [cytosol] <=> citrate [cytosol] + oxalate [mitochondrion]
   Genes: Slc25a1

195. HMR 4964
   H+ [cytosol] + citrate [cytosol] + (s)-malate(2-) [mitochondrion] => H+ [mitochondrion] + citrate [mitochondrion] + (s)-malate(2-) [cytosol]
   Genes: Slc25a1

196. Malate:sulfite antiport, mitochondrial
   sulfite [mitochondrion] + (s)-malate(2-) [cytosol] <=> sulfite [cytosol] + (s)-malate(2-) [mitochondrion]
   Genes: Slc25a10

197. malate transport, mitochondrial
   phosphate [mitochondrion] + (s)-malate(2-) [cytosol] <=> phosphate [cytosol] + (s)-malate(2-) [mitochondrion]
   Genes: Slc25a10

198. Malate:thiosulfate antiport, mitochondrial
   thiosulfate [mitochondrion] + (s)-malate(2-) [cytosol] <=> (s)-malate(2-) [mitochondrion] + thiosulfate [cytosol]
   Genes: Slc25a10

199. Isocitrate/malate carrier, mitochondrial
   isocitrate [mitochondrion] + (s)-malate(2-) [cytosol] <=> isocitrate [cytosol] + (s)-malate(2-) [mitochondrion]
   Genes: Slc25a1

200. Mitochondrial Carrier (MC) TCDB:2.A.29.7.2
   succinate [cytosol] + isocitrate [mitochondrion] <=> succinate [mitochondrion] + isocitrate [cytosol]
   Genes: Slc25a1

201. Mitochondrial Carrier (MC) TCDB:2.A.29.7.2
   isocitrate [mitochondrion] + oxalate [cytosol] <=> isocitrate [cytosol] + oxalate [mitochondrion]
   Genes: Slc25a1

202. Mitochondrial Carrier (MC) TCDB:2.A.29.7.2
   H+ [cytosol] + 2-oxoglutarate [mitochondrion] + isocitrate [cytosol] => H+ [mitochondrion] + 2-oxoglutarate [cytosol] + isocitrate [mitochondrion]
   Genes: Slc25a1

203. Mitochondrial Carrier (MC) TCDB:2.A.29.2.7
   2-oxoglutarate [cytosol] + phosphate [mitochondrion] <=> 2-oxoglutarate [mitochondrion] + phosphate [cytosol]
   Genes: Slc25a10

204. Mitochondrial Carrier (MC) TCDB:2.A.29.7.2
   H+ [cytosol] + 2-oxoglutarate [mitochondrion] + citrate [cytosol] => H+ [mitochondrion] + 2-oxoglutarate [cytosol] + citrate [mitochondrion]
   Genes: Slc25a1

205. Mitochondrial Carrier (MC) TCDB:2.A.29.2.1
   2-oxoglutarate [mitochondrion] + reduced glutathione [cytosol] <=> 2-oxoglutarate [cytosol] + reduced glutathione [mitochondrion]
   Genes: Slc25a11

206. Mitochondrial Carrier (MC) TCDB:2.A.29.2.7
   reduced glutathione [cytosol] + phosphate [mitochondrion] <=> phosphate [cytosol] + reduced glutathione [mitochondrion]
   Genes: Slc25a10

207. Mitochondrial Carrier (MC) TCDB:2.A.29.7.2
   isocitrate [mitochondrion] + phosphoenolpyruvate [cytosol] <=> isocitrate [cytosol] + phosphoenolpyruvate [mitochondrion]
   Genes: Slc25a1

208. Mitochondrial Carrier (MC) TCDB:2.A.29.7.2
   H+ [cytosol] + succinate [mitochondrion] + isocitrate [cytosol] => H+ [mitochondrion] + succinate [cytosol] + isocitrate [mitochondrion]
   Genes: Slc25a1

209. Mitochondrial Carrier (MC) TCDB:2.A.29.2.2
   succinate [cytosol] + sulfite [mitochondrion] <=> succinate [mitochondrion] + sulfite [cytosol]
   Genes: Slc25a10

210. Sulfite/malonoate carrier, mitochondrial
   sulfite [mitochondrion] + malonate; propanedioate [cytosol] <=> sulfite [cytosol] + malonate; propanedioate [mitochondrion]
   Genes: Slc25a10

211. Pi/malonoate carrier, mitochondrial
   phosphate [mitochondrion] + malonate; propanedioate [cytosol] <=> phosphate [cytosol] + malonate; propanedioate [mitochondrion]
   Genes: Slc25a10

212. Sulfate/malonoate carrier, mitochondrial
   sulfate [mitochondrion] + malonate; propanedioate [cytosol] <=> sulfate [cytosol] + malonate; propanedioate [mitochondrion]
   Genes: Slc25a10

213. Mitochondrial Carrier (MC) TCDB:2.A.29.7.2
   H+ [cytosol] + succinate [mitochondrion] + citrate [cytosol] => H+ [mitochondrion] + succinate [cytosol] + citrate [mitochondrion]
   Genes: Slc25a1

Subsystem: TRANSPORT, MITOCHONDRIAL